Recon3D (esig626/Metabolic_Networks): Protein modification
Organism: Homo sapiens
9 reactions and 207 genes.

1. HMR_7616, EC 1.8.1.4
   L-Tyrosine -> Water + Protein-Tyrosine  (cytosol)

2. Receptor Protein-Tyrosine Kinase (HMR_7617), EC 2.7.10.1, 2.7.10.2, 2.7.12.1, 2.7.12.2
   Adenosine Triphosphate + Protein-Tyrosine -> Adenosine Diphosphate + Protein Tyrosine Phosphate  (cytosol)
   Genes: FGR or MATK or DYRK4 or BTK or FYN or CLK1 or INSRR or MUSK or MAP2K3 or FLT4 or EPHA3 or ROS1 or STYK1 or TNK2 or LTK or ERBB3 or MAP2K4 or TIE1 or FGFR2 or FGFR3 or TESK2 or EPHA8 or TXK or MAP2K7 or FGFR1 or EPHA6 or TYRO3 or JAK2 or ABL1 or PTK6 or HCK or BMX or FLT1 or CSK or DYRK1B or TYK2 or JAK3 or MET or EPHB6 or TESK1 or MAP2K6 or FRK or PTK7 or TTK or CLK4 or ITK or PDGFRB or ZAP70 or EPHA4 or TEK or PTK2B or FLT3 or SRMS or MAP2K2 or DYRK2 or KDR or EPHB2 or PDGFRA or EPHA7 or TEC or BLK or MAP2K5 or IGF1R or NTRK3 or ERBB2 or LMTK3 or EPHA2 or ABL2 or DYRK3 or EPHA5 or EGFR or EPHA1 or NTRK2 or FER or MERTK or EPHB1 or KIT or DYRK1A or FGFR4 or JAK1 or DDR2 or RYK or MST1R or LMTK2 or SYK or RET or AXL or SPRYD3 or PBK or MAP2K1 or ROR2 or PTK2 or ALK or INSR or PEAK1 or TNK1 or YES1 or CLK2 or ERBB4 or CLK3 or PRAG1 or FES or CSF1R or EPHB3 or LCK or EPHA10 or ROR1 or EPHB4 or SRC or NTRK1 or DDR1 or INSL3 or LYN

3. Protein-Tyrosine-Phosphate Phosphohydrolase (HMR_7618), EC 3.1.3.48
   Water + Protein Tyrosine Phosphate -> Orthophosphate + Protein-Tyrosine  (cytosol)
   Genes: PTPRN or PTPRU or EYA2 or PTPN3 or PTPN21 or PTPN18 or PTPN23 or CDC14A or DUSP13B or PTPRH or PTPRC or CDC14B or DUSP12 or SSH1 or PTPN4 or MTMR3 or CDKN3 or CDC25B or EYA1 or PTPRS or PTPRZ1 or DUSP3 or PTPMT1 or PTPN5 or DUSP16 or PTPN6 or PTP4A1 or EYA4 or EPM2A or DUSP22 or DNAJC6 or DUSP1 or DUSP4 or PTPRB or PTPN12 or STYXL1 or DUSP9 or PTPRE or PTPRA or DUSP26 or PTPN22 or DUSP5 or DUSP6 or SSH2 or PTPRF or DUSP10 or ACP1 or PTPN7 or DUSP11 or PTPRG or PTPRJ or DUSP15 or PTPRO or PTPN14 or PTPRK or PTPRR or PTPRD or PTPRN2 or DUSP2 or PTPDC1 or EYA3 or CDC25C or DUSP23 or DUSP14 or DUSP19 or PTPN13 or CDC25A or DUSP7 or TPTE or DUSP18 or PTPN9 or FRMPD2 or SSH3 or PTPRM or PTPN2 or PTPN11 or PTP4A2 or PTP4A3 or DUSP8 or DUSP28 or DUSP29 or DUSP21 or PTPRT or PTPN1 or STYXL2 or CHMP4A

4. 3'-Phosphoadenylylsulfate:Protein-Tyrosine O-Sulfotransferase (HMR_7619), EC 2.8.2.20
   3'-Phosphoadenylyl Sulfate + Protein-Tyrosine <-> Adenosine 3,5-Bismonophosphate + Protein-Tyrosine-O-Sulfate  (cytosol)
   Genes: TPST2 or TPST1

5. [Protein ADP-Ribosylarginine] Hydrolase (HMR_7624), EC 3.2.2.19
   Water + Protein-Omega-N-(Adenosine-5'-Diphosphate-D-Ribosyl)-L-Arginine -> Adenosine-5'-Diphosphate-Ribose + Protein-L-Arginine  (cytosol)
   Genes: ADPRH

6. Protein Arginine Iminohydrolase (HMR_7622), EC 3.5.3.15
   Water + Proton + Protein-L-Arginine -> Ammonium + Protein L-Citrulline  (cytosol)
   Genes: PADI2 or PADI3 or PADI1 or PADI4 or PADI6

7. HMR_9735, EC 1.1.1.11
   Water + Protein L-Citrulline -> L-Citrulline  (cytosol)

8. [Protein ADP-Ribosylarginine] Hydrolase (HMR_7626), EC 3.2.2.19
   Water + N(Omega)-(Adenosine-5'-Diphosphate-D-Ribosyl)-L-Arginine -> Adenosine-5'-Diphosphate-Ribose + L-Arginine  (cytosol)
   Genes: ADPRH

9. HMR_7621, EC 2.3.1.181
   L-Arginine -> Water + Proton + Protein-L-Arginine  (cytosol)